# Biotin metabolism - Acidovorax sp. DW039
KEGG pathway aciq00780
Organism: Acidovorax sp. DW039 (Prokaryotes > Bacteria > Betaproteobacteria > Acidovorax)
Derived from the reference map by orthology, which does not show that the pathway is active here.
Class: Metabolism > Metabolism of cofactors and vitamins

Biotin biosynthesis, pimeloyl-ACP/CoA => biotin (module M00123, complete in this genome)
Step 1: Pimeloyl-[acyl-carrier protein] => 8-Amino-7-oxononanoate. Pimeloyl-[acyl-carrier protein] + L-Alanine <=> 8-Amino-7-oxononanoate + Acyl-carrier protein + CO2 (R10124, EC 2.3.1.47). Catalysed by 8-amino-7-oxononanoate synthase: bioF (ACDW_14730).
Step 2: New starting compound: Pimeloyl-CoA => 8-Amino-7-oxononanoate. Pimeloyl-CoA + L-Alanine <=> 8-Amino-7-oxononanoate + CoA + CO2 (R03210, EC 2.3.1.47). Catalysed by 8-amino-7-oxononanoate synthase: bioF.
Step 3: 8-Amino-7-oxononanoate => 7,8-Diaminononanoate. S-Adenosyl-L-methionine + 8-Amino-7-oxononanoate <=> S-Adenosyl-4-methylthio-2-oxobutanoate + 7,8-Diaminononanoate (R03231, EC 2.6.1.62). Catalysed by adenosylmethionine---8-amino-7-oxononanoate aminotransferase: ACDW_14750.
Step 4: 7,8-Diaminononanoate => Dethiobiotin. ATP + 7,8-Diaminononanoate + CO2 <=> ADP + Orthophosphate + Dethiobiotin (R03182, EC 6.3.3.3). Catalysed by dethiobiotin synthetase: bioD (ACDW_14740).
Step 5: Dethiobiotin => Biotin. Dethiobiotin + Sulfur donor + 2 S-Adenosyl-L-methionine + 2 e- + 2 H+ <=> Biotin + 2 L-Methionine + 2 5'-Deoxyadenosine (R01078, EC 2.8.1.6). Catalysed by biotin synthase: bioB (ACDW_23800).

Pimeloyl-ACP biosynthesis, BioC-BioH pathway, malonyl-ACP => pimeloyl-ACP (module M00572, partly present)
Step 1: Malonyl-[acyl-carrier protein] => Malonyl-[acp] methyl ester. S-Adenosyl-L-methionine + Malonyl-[acyl-carrier protein] <=> S-Adenosyl-L-homocysteine + Malonyl-[acp] methyl ester (R09543, EC 2.1.1.197). Catalysed by malonyl-CoA O-methyltransferase: ACDW_11630.
Step 2: Malonyl-[acp] methyl ester => 3-Ketoglutaryl-[acp] methyl ester. Malonyl-[acp] methyl ester + Malonyl-[acyl-carrier protein] <=> 3-Ketoglutaryl-[acp] methyl ester + CO2 + Acyl-carrier protein (R10115, EC 2.3.1.179, 2.3.1.41). Catalysed by 3-oxoacyl-[acyl-carrier-protein] synthase I: fabB (ACDW_07020); 3-oxoacyl-[acyl-carrier-protein] synthase II: fabF (ACDW_08830), fabF (ACDW_33570).
Step 3: 3-Ketoglutaryl-[acp] methyl ester => 3-Hydroxyglutaryl-[acp] methyl ester. 3-Ketoglutaryl-[acp] methyl ester + NADPH + H+ <=> 3-Hydroxyglutaryl-[acp] methyl ester + NADP+ (R10116, EC 1.1.1.100). Catalysed by 3-oxoacyl-[acyl-carrier protein] reductase: ACDW_13840, ACDW_25840, fabG (ACDW_33590).
Step 4: 3-Hydroxyglutaryl-[acp] methyl ester => Enoylglutaryl-[acp] methyl ester. 3-Hydroxyglutaryl-[acp] methyl ester <=> Enoylglutaryl-[acp] methyl ester + H2O (R10117, EC 4.2.1.59). Catalysed by 3-hydroxyacyl-[acyl-carrier-protein] dehydratase: fabZ (ACDW_30330).
Step 5: Enoylglutaryl-[acp] methyl ester => Glutaryl-[acp] methyl ester. Enoylglutaryl-[acp] methyl ester + NADPH + H+ <=> Glutaryl-[acp] methyl ester + NADP+ (R10118, EC 1.3.1.10). Catalysed by enoyl-[acyl-carrier protein] reductase I: fabI (ACDW_29300).
Step 6: Glutaryl-[acp] methyl ester => 3-Ketopimeloyl-[acp] methyl ester. Glutaryl-[acp] methyl ester + Malonyl-[acyl-carrier protein] <=> 3-Ketopimeloyl-[acp] methyl ester + CO2 + Acyl-carrier protein (R10119, EC 2.3.1.179, 2.3.1.41). Catalysed by 3-oxoacyl-[acyl-carrier-protein] synthase I: fabB; 3-oxoacyl-[acyl-carrier-protein] synthase II: fabF.
Step 7: 3-Ketopimeloyl-[acp] methyl ester => 3-Hydroxypimeloyl-[acp] methyl ester. 3-Ketopimeloyl-[acp] methyl ester + NADPH + H+ <=> 3-Hydroxypimeloyl-[acp] methyl ester + NADP+ (R10120, EC 1.1.1.100). Catalysed by 3-oxoacyl-[acyl-carrier protein] reductase: ACDW_13840, ACDW_25840, fabG.
Step 8: 3-Hydroxypimeloyl-[acp] methyl ester => Enoylpimeloyl-[acp] methyl ester. 3-Hydroxypimeloyl-[acp] methyl ester <=> Enoylpimeloyl-[acp] methyl ester + H2O (R10121, EC 4.2.1.59). Catalysed by 3-hydroxyacyl-[acyl-carrier-protein] dehydratase: fabZ.
Step 9: Enoylpimeloyl-[acp] methyl ester => Pimeloyl-[acyl-carrier protein] methyl ester. Enoylpimeloyl-[acp] methyl ester + NADPH + H+ <=> Pimeloyl-[acyl-carrier protein] methyl ester + NADP+ (R10122, EC 1.3.1.10). Catalysed by enoyl-[acyl-carrier protein] reductase I: fabI.
Step 10: Pimeloyl-[acyl-carrier protein] methyl ester => Pimeloyl-[acyl-carrier protein]. Reaction R09725. No gene is listed for this step.

Further reactions
* 8-Amino-7-(carboxyamino)nonanoate => Dethiobiotin. 8-Amino-7-(carboxyamino)nonanoate + ATP <=> Dethiobiotin + ADP + Orthophosphate (R12934, EC 6.3.3.3). Catalysed by dethiobiotin synthetase: bioD.
* Biotin => Biotinyl-5'-AMP. ATP + Biotin <=> Diphosphate + Biotinyl-5'-AMP (R01074, EC 6.3.4.15). Catalysed by BirA family transcriptional regulator, biotin operon repressor / biotin---[acetyl-CoA-carboxylase] ligase: ACDW_40760.
* Biotinyl-5'-AMP => Holo-[carboxylase]. Biotinyl-5'-AMP + Apo-[carboxylase] <=> AMP + Holo-[carboxylase] (R05145, EC 6.3.4.15). Catalysed by BirA family transcriptional regulator, biotin operon repressor / biotin---[acetyl-CoA-carboxylase] ligase: ACDW_40760.

Modules complete in this genome
* Biotin biosynthesis, pimeloyl-ACP/CoA => biotin (M00123)
